A KEGG organism pathway
Organism: Paenibacillus macerans (Prokaryotes > Bacteria > Bacilli > Paenibacillus)
The steps and any description are KEGG's general ones. This genome's genes are matched to them by orthology.
Only part of this genome's gene assignments is listed here. (part 6 of 6)

Further reactions:
  Reduced FMN <=> FMN. Reduced FMN + NADP+ <=> FMN + NADPH + H+ (R05706, EC 1.5.1.38). Catalysed by FMN reductase: ssuE.
  L-Ribulose 5-phosphate <=> L-Ribulose. ATP + L-Ribulose <=> ADP + L-Ribulose 5-phosphate (R02439, EC 2.7.1.16). Catalysed by L-ribulokinase: LMZ02_27620.
  S-(Hydroxymethyl)glutathione <=> S-Formylglutathione. S-(Hydroxymethyl)glutathione + NAD+ <=> S-Formylglutathione + NADH + H+ (R06983, EC 1.1.1.284). Catalysed by S-(hydroxymethyl)glutathione dehydrogenase / alcohol dehydrogenase: LMZ02_04405.
  Ureidoacrylate <=> Aminoacrylate. Ureidoacrylate + H2O <=> Aminoacrylate + Carbamate (R09980, EC 3.5.1.110). Catalysed by ureidoacrylate peracid hydrolase: LMZ02_28630.
  Propanoate <=> Propanoyl-CoA. ATP + Propanoate + CoA <=> AMP + Diphosphate + Propanoyl-CoA (R00925, EC 6.2.1.1). Catalysed by acetyl-CoA synthetase: LMZ02_22140, acsA.
  Propanoate <=> Propanoyl phosphate. ATP + Propanoate <=> ADP + Propanoyl phosphate (R01353, EC 2.7.2.1). Catalysed by acetate kinase: LMZ02_24310, LMZ02_30855.
  D-Tagatose 6-phosphate <=> D-Tagatose 1,6-bisphosphate. D-Tagatose 6-phosphate + ATP <=> D-Tagatose 1,6-bisphosphate + ADP (R03236, EC 2.7.1.11). Catalysed by 6-phosphofructokinase 1: pfkA.
  D-Tagatose 1,6-bisphosphate <=> D-Glyceraldehyde 3-phosphate. D-Tagatose 1,6-bisphosphate <=> Glycerone phosphate + D-Glyceraldehyde 3-phosphate (R01069, EC 4.1.2.40). Catalysed by tagatose 1,6-diphosphate aldolase GatY/KbaY: fba (LMZ02_03960).
  D-Tagatose 6-phosphate <=> D-Tagatose 1,6-bisphosphate. CTP + D-Tagatose 6-phosphate <=> CDP + D-Tagatose 1,6-bisphosphate (R03237, EC 2.7.1.11). Catalysed by 6-phosphofructokinase 1: pfkA.
  D-Tagatose 6-phosphate <=> D-Tagatose 1,6-bisphosphate. UTP + D-Tagatose 6-phosphate <=> UDP + D-Tagatose 1,6-bisphosphate (R03238, EC 2.7.1.11). Catalysed by 6-phosphofructokinase 1: pfkA.
  D-Tagatose 6-phosphate <=> D-Tagatose 1,6-bisphosphate. ITP + D-Tagatose 6-phosphate <=> IDP + D-Tagatose 1,6-bisphosphate (R03239, EC 2.7.1.11). Catalysed by 6-phosphofructokinase 1: pfkA.
  Glycerone <=> Glycerone phosphate. Phosphoenolpyruvate + Glycerone <=> Pyruvate + Glycerone phosphate (R01012, EC 2.7.1.121). Catalysed by phosphoenolpyruvate---glycerone phosphotransferase subunit DhaL: dhaL (LMZ02_12165).
  N-Carbamoylputrescine <=> Putrescine. N-Carbamoylputrescine + H2O <=> Putrescine + CO2 + Ammonia (R01152, EC 3.5.1.53). Catalysed by N-carbamoylputrescine amidase: aguB (LMZ02_03700).
  N1-[(S)-3-amino-3-carboxypropyl]agmatine <=> N1-(3-Aminopropyl)agmatine. N1-[(S)-3-amino-3-carboxypropyl]agmatine <=> N1-(3-Aminopropyl)agmatine + CO2 (R13284, EC 4.1.1.127). Catalysed by carboxyaminopropylagmatine decarboxylase: nspC (LMZ02_04305).
  3,4-Dihydroxymandelaldehyde <=> 3,4-Dihydroxyphenylethyleneglycol. 3,4-Dihydroxyphenylethyleneglycol + NAD+ <=> 3,4-Dihydroxymandelaldehyde + NADH + H+ (R04880, EC 1.1.1.1). Catalysed by alcohol dehydrogenase: LMZ02_02315; S-(hydroxymethyl)glutathione dehydrogenase / alcohol dehydrogenase: LMZ02_04405; acetaldehyde dehydrogenase / alcohol dehydrogenase: adhE; alcohol dehydrogenase, propanol-preferring: adhP; alcohol dehydrogenase: yiaY (LMZ02_02525).
  Creatinine <=> Creatine. Creatinine + H2O <=> Creatine (R01884, EC 3.5.2.10). Catalysed by creatinine amidohydrolase: LMZ02_30965.
  N-Methylhydantoin <=> N-Carbamoylsarcosine. ATP + N-Methylhydantoin + 2 H2O <=> ADP + Orthophosphate + N-Carbamoylsarcosine (R03187, EC 3.5.2.14). Catalysed by N-methylhydantoinase A: LMZ02_16605; N-methylhydantoinase B: LMZ02_16610.
  L-Glutamate 5-semialdehyde <=> L-Glutamate. L-Glutamate 5-semialdehyde + NAD+ + H2O <=> L-Glutamate + NADH + H+ (R00245, EC 1.2.1.88). Catalysed by 1-pyrroline-5-carboxylate dehydrogenase: pruA.
  3'-Phosphoadenylyl sulfate <=> Adenylyl sulfate. 3'-Phosphoadenylyl sulfate + H2O <=> Adenylyl sulfate + Orthophosphate (R00508, EC 3.1.3.7). Catalysed by bifunctional oligoribonuclease and PAP phosphatase NrnA: LMZ02_23290.
  D-Galactose <=> D-Tagatose (R13545, EC 5.3.1.4). Catalysed by L-arabinose isomerase: araA.
  UDP-L-arabinose <=> UDP-L-arabinofuranose (R09009, EC 5.4.99.9). Catalysed by UDP-galactopyranose mutase: glf.
  Lactose <=> alpha-D-Glucose + D-Galactose. Lactose + H2O <=> alpha-D-Glucose + D-Galactose (R01678, EC 3.2.1.23). Catalysed by beta-galactosidase: LMZ02_30265.
  Raffinose <=> Sucrose. Raffinose + H2O <=> D-Galactose + Sucrose (R01103, EC 3.2.1.22). Catalysed by alpha-galactosidase: LMZ02_03005, LMZ02_24040.
  Raffinose <=> Melibiose. Raffinose + H2O <=> Melibiose + D-Fructose (R02410, EC 3.2.1.26). Catalysed by beta-fructofuranosidase: LMZ02_19220.
  Melibiose <=> D-Glucose. Melibiose + H2O <=> D-Galactose + D-Glucose (R01101, EC 3.2.1.22). Catalysed by alpha-galactosidase: LMZ02_03005, LMZ02_24040.
  Stachyose <=> D-Gal alpha 1->6D-Gal alpha 1->6D-Glucose. Stachyose + H2O <=> D-Gal alpha 1->6D-Gal alpha 1->6D-Glucose + D-Fructose (R03635, EC 3.2.1.26). Catalysed by beta-fructofuranosidase: LMZ02_19220.
  D-Gal alpha 1->6D-Gal alpha 1->6D-Glucose <=> D-Galactose. D-Gal alpha 1->6D-Gal alpha 1->6D-Glucose + H2O <=> D-Galactose + Melibiose (R05549, EC 3.2.1.22). Catalysed by alpha-galactosidase: LMZ02_03005, LMZ02_24040.
  Raffinose <=> Stachyose. Stachyose + H2O <=> Raffinose + D-Galactose (R03634, EC 3.2.1.22). Catalysed by alpha-galactosidase: LMZ02_03005, LMZ02_24040.
  sn-Glycerol 3-phosphate <=> Glycerol. ATP + Glycerol <=> ADP + sn-Glycerol 3-phosphate (R00847, EC 2.7.1.30). Catalysed by glycerol kinase: glpK (LMZ02_14555), glpK (LMZ02_17800).
  sn-Glycerol 3-phosphate <=> 1-Acyl-sn-glycerol 3-phosphate. Acyl phosphate + sn-Glycerol 3-phosphate <=> 1-Acyl-sn-glycerol 3-phosphate + Orthophosphate (R12241, EC 2.3.1.275). Catalysed by acyl phosphate:glycerol-3-phosphate acyltransferase: plsY (LMZ02_24700).
  1,2-Diacyl-sn-glycerol <=> Phosphatidate. ATP + 1,2-Diacyl-sn-glycerol <=> ADP + Phosphatidate (R02240, EC 2.7.1.107). Catalysed by diacylglycerol kinase (ATP): LMZ02_11070.
  1,2-Diacyl-sn-glycerol <=> 3-D-Glucosyl-1,2-diacylglycerol. UDP-glucose + 1,2-Diacyl-sn-glycerol <=> UDP + 3-D-Glucosyl-1,2-diacylglycerol (R02689, EC 2.4.1.315). Catalysed by processive 1,2-diacylglycerol beta-glucosyltransferase: LMZ02_13885.
  3-D-Glucosyl-1,2-diacylglycerol <=> Diglucosyldiacylglycerol. 3-D-Glucosyl-1,2-diacylglycerol + UDP-glucose <=> Diglucosyldiacylglycerol + UDP (R04377, EC 2.4.1.315). Catalysed by processive 1,2-diacylglycerol beta-glucosyltransferase: LMZ02_13885.
  N-Acetyl-D-glucosamine 6-phosphate <=> D-Glucosamine 6-phosphate. N-Acetyl-D-glucosamine 6-phosphate + H2O <=> D-Glucosamine 6-phosphate + Acetate (R02059, EC 3.5.1.25). Catalysed by N-acetylglucosamine-6-phosphate deacetylase: nagA (LMZ02_29695).
  N-Acetyl-D-glucosamine 6-phosphate <=> N-Acetylmuramic acid 6-phosphate. (R)-Lactate + N-Acetyl-D-glucosamine 6-phosphate <=> N-Acetylmuramic acid 6-phosphate + H2O (R08555, EC 4.2.1.126). Catalysed by N-acetylmuramic acid 6-phosphate etherase: murQ (LMZ02_25585).
  Ethylene glycol <=> Glycolaldehyde. Ethylene glycol + NAD+ <=> Glycolaldehyde + NADH + H+ (R01781, EC 1.1.1.77). Catalysed by lactaldehyde reductase: fucO (LMZ02_01670).
  Lactosylceramide <=> Globotriaosylceramide. H2O + Globotriaosylceramide <=> D-Galactose + Lactosylceramide (R05961, EC 3.2.1.22). Catalysed by alpha-galactosidase: LMZ02_03005, LMZ02_24040.
  5-Dehydro-4-deoxy-D-glucuronate <=> (4S)-4,6-Dihydroxy-2,5-dioxohexanoate (R04383, EC 5.3.1.17). Catalysed by 4-deoxy-L-threo-5-hexosulose-uronate ketol-isomerase: kduI (LMZ02_27115).
  CDP-diacylglycerol <=> Phosphatidylglycerophosphate. CDP-diacylglycerol + sn-Glycerol 3-phosphate <=> CMP + Phosphatidylglycerophosphate (R01801, EC 2.7.8.5). Catalysed by CDP-diacylglycerol---glycerol-3-phosphate 3-phosphatidyltransferase: pgsA (LMZ02_23165).
  Phosphatidylglycerophosphate <=> Phosphatidylglycerol. Phosphatidylglycerophosphate + H2O <=> Phosphatidylglycerol + Orthophosphate (R02029, EC 3.1.3.27). Catalysed by phosphatidylglycerophosphatase B: LMZ02_09310.
  Cardiolipin <=> Phosphatidylglycerol. 2 Phosphatidylglycerol <=> Cardiolipin + Glycerol (R07390, EC 2.7.8.-). Catalysed by cardiolipin synthase A/B: cls (LMZ02_02565), cls (LMZ02_12740).
  D-Glucose 6-phosphate <=> D-Glucose. ATP + D-Glucose <=> ADP + D-Glucose 6-phosphate (R00299, EC 2.7.1.2). Catalysed by glucokinase: LMZ02_06450.
  D-Glucose 6-phosphate <=> D-Fructose 6-phosphate (R00771, EC 5.3.1.9). Catalysed by glucose-6-phosphate isomerase: LMZ02_13335.
  Lactosylceramide <=> Glucosylceramide. Lactosylceramide + H2O <=> Glucosylceramide + D-Galactose (R03355, EC 3.2.1.23). Catalysed by beta-galactosidase: LMZ02_30265.
  Glutathione disulfide <=> Glutathione. Hydrogen peroxide + 2 Glutathione <=> Glutathione disulfide + 2 H2O (R00274, EC 1.11.1.9). Catalysed by glutathione peroxidase: LMZ02_03405, LMZ02_29545.
  L-Fuculose 1-phosphate <=> Glycerone phosphate. L-Fuculose 1-phosphate <=> Glycerone phosphate + (S)-Lactaldehyde (R02262, EC 4.1.2.17). Catalysed by L-fuculose-phosphate aldolase: LMZ02_27700.
  L-Fucono-1,5-lactone <=> L-Fuconate. L-Fucono-1,5-lactone + H2O <=> L-Fuconate (R10689, EC 3.1.1.120). Catalysed by L-fucono-1,5-lactonase: LMZ02_22305.
  4-Hydroxy-2-oxoglutarate <=> Glyoxylate. 4-Hydroxy-2-oxoglutarate <=> Pyruvate + Glyoxylate (R00470, EC 4.1.3.42). Catalysed by 2-dehydro-3-deoxyphosphogluconate aldolase / (4S)-4-hydroxy-2-oxoglutarate aldolase: LMZ02_16010, LMZ02_27110.
  L-Asparagine <=> L-Aspartate. L-Asparagine + H2O <=> L-Aspartate + Ammonia (R00485, EC 3.5.1.1). Catalysed by L-asparaginase: LMZ02_10235.
  L-Asparagine <=> L-Aspartate. ATP + L-Aspartate + L-Glutamine + H2O <=> AMP + Diphosphate + L-Asparagine + L-Glutamate (R00578, EC 6.3.5.4). Catalysed by asparagine synthase (glutamine-hydrolysing): asnB (LMZ02_06945), asnB (LMZ02_29605).
  ITP <=> IDP. ATP + IDP <=> ADP + ITP (R00722, EC 2.7.4.6). Catalysed by nucleoside-diphosphate kinase: ndk.
  Ethanol <=> Acetaldehyde. Ethanol + NADP+ <=> Acetaldehyde + NADPH + H+ (R00746, EC 1.1.1.2). Catalysed by alcohol dehydrogenase (NADP+): LMZ02_00915.
  Ethanol <=> Acetaldehyde. Ethanol + NAD+ <=> Acetaldehyde + NADH + H+ (R00754, EC 1.1.1.1). Catalysed by alcohol dehydrogenase: LMZ02_02315; S-(hydroxymethyl)glutathione dehydrogenase / alcohol dehydrogenase: LMZ02_04405; acetaldehyde dehydrogenase / alcohol dehydrogenase: adhE; alcohol dehydrogenase, propanol-preferring: adhP; alcohol dehydrogenase: yiaY.
  D-Ribose <=> D-Ribose 5-phosphate. ATP + D-Ribose <=> ADP + D-Ribose 5-phosphate (R01051, EC 2.7.1.15). Catalysed by ribokinase: rbsK (LMZ02_08090), rbsK (LMZ02_28490).
  ADP-ribose <=> D-Ribose 5-phosphate. ADP-ribose + H2O <=> AMP + D-Ribose 5-phosphate (R01054, EC 3.6.1.13, 3.6.1.-). Catalysed by ADP-ribose diphosphatase: LMZ02_25070.
  Butanal <=> Butanoyl-CoA. Butanal + CoA + NAD+ <=> Butanoyl-CoA + NADH + H+ (R01172, EC 1.2.1.10). Catalysed by acetaldehyde dehydrogenase / alcohol dehydrogenase: adhE.
  Acyl-[acyl-carrier protein] <=> trans-2,3-Dehydroacyl-[acyl-carrier protein]. Acyl-[acyl-carrier protein] + NADP+ <=> trans-2,3-Dehydroacyl-[acyl-carrier protein] + NADPH + H+ (R01404, EC 1.3.1.10). Catalysed by enoyl-[acyl-carrier protein] reductase I: fabI.
  D-Xylose <=> D-Xylulose (R01432, EC 5.3.1.5). Catalysed by xylose isomerase: xylA.
  Deoxycytidine <=> dCMP. ATP + Deoxycytidine <=> ADP + dCMP (R01666, EC 2.7.1.74). Catalysed by deoxyadenosine/deoxycytidine kinase: LMZ02_01680.
  Butanoic acid <=> Butanoyl-CoA. Butanoyl-CoA + Acetate <=> Butanoic acid + Acetyl-CoA (R01179, EC 2.8.3.8). Catalysed by acetate CoA/acetoacetate CoA-transferase alpha subunit: atoD, LMZ02_26910; acetate CoA/acetoacetate CoA-transferase beta subunit: LMZ02_11970, LMZ02_26915.
  2-Keto-D-gluconic acid <=> D-Gluconic acid. D-Gluconic acid + NADP+ <=> 2-Keto-D-gluconic acid + NADPH + H+ (R01739, EC 1.1.1.215). Catalysed by glyoxylate/hydroxypyruvate/2-ketogluconate reductase: LMZ02_13565.
  O-Acetyl-L-homoserine <=> L-Homoserine. Acetyl-CoA + L-Homoserine <=> CoA + O-Acetyl-L-homoserine (R01776, EC 2.3.1.31). Catalysed by homoserine O-succinyltransferase/O-acetyltransferase: metA.
  Propane-1,2-diol <=> (S)-Lactaldehyde. Propane-1,2-diol + NAD+ <=> (S)-Lactaldehyde + NADH + H+ (R02257, EC 1.1.1.77). Catalysed by lactaldehyde reductase: fucO.
  Nicotinamide-beta-riboside <=> Nicotinamide. Nicotinamide-beta-riboside + Orthophosphate <=> Nicotinamide + alpha-D-Ribose 1-phosphate (R02294, EC 2.4.2.1). Catalysed by purine-nucleoside phosphorylase: LMZ02_25025; purine-nucleoside phosphorylase: deoD.
  L-Rhamnose <=> L-Rhamnulose (R02437, EC 5.3.1.14). Catalysed by L-rhamnose isomerase: rhaA (LMZ02_27645).
  L-Rhamnulose 1-phosphate <=> Glycerone phosphate. L-Rhamnulose 1-phosphate <=> Glycerone phosphate + (S)-Lactaldehyde (R02263, EC 4.1.2.19). Catalysed by rhamnulose-1-phosphate aldolase: rhaD.
  Deoxycytidine <=> Deoxyuridine. Deoxycytidine + H2O <=> Deoxyuridine + Ammonia (R02485, EC 3.5.4.5). Catalysed by cytidine deaminase: LMZ02_26530.
  Deoxyuridine <=> dUMP. ATP + Deoxyuridine <=> ADP + dUMP (R02099, EC 2.7.1.21). Catalysed by thymidine kinase: LMZ02_10630.
  Deoxyuridine <=> Uracil. Deoxyuridine + Orthophosphate <=> Uracil + 2-Deoxy-D-ribose 1-phosphate (R02484, EC 2.4.2.2, 2.4.2.1). Catalysed by pyrimidine-nucleoside phosphorylase: LMZ02_25020; purine-nucleoside phosphorylase: LMZ02_25025; purine-nucleoside phosphorylase: deoD.
  Mannitol <=> D-Mannitol 1-phosphate. Protein N(pi)-phospho-L-histidine + Mannitol <=> Protein histidine + D-Mannitol 1-phosphate (R02704, EC 2.7.1.197). Catalysed by mannitol PTS system EIIA component: LMZ02_28900; mannitol PTS system EIICBA or EIICB component: LMZ02_28910.
  beta-D-Fructose 6-phosphate <=> alpha-D-Glucose 6-phosphate. alpha-D-Glucose 6-phosphate <=> beta-D-Fructose 6-phosphate (R02740, EC 5.3.1.9). Catalysed by glucose-6-phosphate isomerase: LMZ02_13335.
  2-Deoxy-D-ribose 5-phosphate <=> D-Glyceraldehyde 3-phosphate. 2-Deoxy-D-ribose 5-phosphate <=> D-Glyceraldehyde 3-phosphate + Acetaldehyde (R01066, EC 4.1.2.4). Catalysed by deoxyribose-phosphate aldolase: deoC (LMZ02_00560).
  2-Deoxy-D-ribose 5-phosphate <=> Deoxyribose. 2-Deoxy-D-ribose 5-phosphate + ADP <=> Deoxyribose + ATP (R02750, EC 2.7.1.15). Catalysed by ribokinase: rbsK.
  3-Oxoacyl-[acyl-carrier protein] <=> (3R)-3-Hydroxyacyl-[acyl-carrier protein]. (3R)-3-Hydroxyacyl-[acyl-carrier protein] + NADP+ <=> 3-Oxoacyl-[acyl-carrier protein] + NADPH + H+ (R02767, EC 1.1.1.100). Catalysed by 3-oxoacyl-[acyl-carrier protein] reductase: fabG.
  (3R)-3-Hydroxyacyl-[acyl-carrier protein] <=> trans-2,3-Dehydroacyl-[acyl-carrier protein]. (3R)-3-Hydroxyacyl-[acyl-carrier protein] <=> trans-2,3-Dehydroacyl-[acyl-carrier protein] + H2O (R10208, EC 4.2.1.59). Catalysed by 3-hydroxyacyl-[acyl-carrier-protein] dehydratase: fabZ.
  UDP-N-acetylmuramoyl-L-alanine <=> UDP-N-acetylmuramoyl-L-alanyl-D-glutamate. ATP + UDP-N-acetylmuramoyl-L-alanine + D-Glutamate <=> ADP + Orthophosphate + UDP-N-acetylmuramoyl-L-alanyl-D-glutamate (R02783, EC 6.3.2.9). Catalysed by UDP-N-acetylmuramoylalanine--D-glutamate ligase: murD (LMZ02_26265).
  UDP-N-acetylmuramoyl-L-alanyl-gamma-D-glutamyl-L-lysine <=> UDPMurNAc(oyl-L-Ala-D-gamma-Glu-L-Lys-D-Ala-D-Ala). ATP + UDP-N-acetylmuramoyl-L-alanyl-gamma-D-glutamyl-L-lysine + D-Alanyl-D-alanine <=> ADP + Orthophosphate + UDPMurNAc(oyl-L-Ala-D-gamma-Glu-L-Lys-D-Ala-D-Ala) (R04573, EC 6.3.2.10). Catalysed by UDP-N-acetylmuramoyl-tripeptide--D-alanyl-D-alanine ligase: LMZ02_26275.
  UDPMurNAc(oyl-L-Ala-D-gamma-Glu-L-Lys-D-Ala-D-Ala) <=> MurAc(oyl-L-Ala-D-gamma-Glu-L-Lys-D-Ala-D-Ala)-diphospho-undecaprenol. UDPMurNAc(oyl-L-Ala-D-gamma-Glu-L-Lys-D-Ala-D-Ala) + di-trans,poly-cis-Undecaprenyl phosphate <=> UMP + MurAc(oyl-L-Ala-D-gamma-Glu-L-Lys-D-Ala-D-Ala)-diphospho-undecaprenol (R05629, EC 2.7.8.13). Catalysed by phospho-N-acetylmuramoyl-pentapeptide-transferase: mraY.
  MurAc(oyl-L-Ala-D-gamma-Glu-L-Lys-D-Ala-D-Ala)-diphospho-undecaprenol <=> Undecaprenyl-diphospho-N-acetylmuramoyl-(N-acetylglucosamine)-L-alanyl-gamma-D-glutamyl-L-lysyl-D-alanyl-D-alanine. MurAc(oyl-L-Ala-D-gamma-Glu-L-Lys-D-Ala-D-Ala)-diphospho-undecaprenol + UDP-N-acetyl-alpha-D-glucosamine <=> Undecaprenyl-diphospho-N-acetylmuramoyl-(N-acetylglucosamine)-L-alanyl-gamma-D-glutamyl-L-lysyl-D-alanyl-D-alanine + UDP (R05662, EC 2.4.1.227). Catalysed by UDP-N-acetylglucosamine--N-acetylmuramyl-(pentapeptide) pyrophosphoryl-undecaprenol N-acetylglucosamine transferase: murG.
  Reduced coenzyme F420 <=> Coenzyme F420. Coenzyme F420 + Hydrogen <=> Reduced coenzyme F420 (R03025, EC 1.12.98.1). Catalysed by coenzyme F420 hydrogenase subunit beta: LMZ02_08670.
  3-Mercaptolactate <=> Mercaptopyruvate. 3-Mercaptolactate + NAD+ <=> Mercaptopyruvate + NADH + H+ (R03104, EC 1.1.1.27). Catalysed by L-lactate dehydrogenase: LMZ02_20615, LMZ02_29510.
  UDP-N-acetylmuramoyl-L-alanine <=> UDP-N-acetylmuramate. ATP + UDP-N-acetylmuramate + L-Alanine <=> ADP + Orthophosphate + UDP-N-acetylmuramoyl-L-alanine (R03193, EC 6.3.2.8). Catalysed by UDP-N-acetylmuramate--alanine ligase: murC (LMZ02_29370).
  2',3'-Cyclic AMP <=> 3'-AMP. 2',3'-Cyclic AMP + H2O <=> 3'-AMP (R03537, EC 3.1.4.16). Catalysed by 2',3'-cyclic-nucleotide 2'-phosphodiesterase / 3'-nucleotidase: LMZ02_03380, LMZ02_04195; 2',3'-cyclic-nucleotide 2'-phosphodiesterase: LMZ02_23135.
  3'-AMP <=> Adenosine. 3'-AMP + H2O <=> Adenosine + Orthophosphate (R01562, EC 3.1.3.6). Catalysed by 2',3'-cyclic-nucleotide 2'-phosphodiesterase / 3'-nucleotidase: LMZ02_03380, LMZ02_04195.
  2',3'-Cyclic UMP <=> 3'-UMP. 2',3'-Cyclic UMP + H2O <=> 3'-UMP (R03538, EC 3.1.4.16). Catalysed by 2',3'-cyclic-nucleotide 2'-phosphodiesterase / 3'-nucleotidase: LMZ02_03380, LMZ02_04195; 2',3'-cyclic-nucleotide 2'-phosphodiesterase: LMZ02_23135.
  3'-UMP <=> Uridine. 3'-UMP + H2O <=> Uridine + Orthophosphate (R01877, EC 3.1.3.6). Catalysed by 2',3'-cyclic-nucleotide 2'-phosphodiesterase / 3'-nucleotidase: LMZ02_03380, LMZ02_04195.
  Carbamate <=> Carbamoyl phosphate. ATP + Carbamate <=> ADP + Carbamoyl phosphate (R01395, EC 2.7.2.2, 6.3.5.5). Catalysed by carbamate kinase: arcC; carbamoyl-phosphate synthase large subunit: LMZ02_17405, carB; carbamoyl-phosphate synthase small subunit: carA.
  Hydrogen selenide <=> Selenophosphoric acid. ATP + Hydrogen selenide + H2O <=> AMP + Selenophosphoric acid + Orthophosphate (R03595, EC 2.7.9.3). Catalysed by selenide, water dikinase: selD (LMZ02_30030).
  Glutaminyl-tRNA <=> L-Glutamine. ATP + L-Glutamine + tRNA(Gln) <=> AMP + Diphosphate + Glutaminyl-tRNA (R03652, EC 6.1.1.18). Catalysed by glutaminyl-tRNA synthetase: LMZ02_02600.
  Glutaminyl-tRNA <=> L-Glutamyl-tRNA(Gln). Glutaminyl-tRNA + L-Glutamate + Orthophosphate + ADP <=> L-Glutamyl-tRNA(Gln) + L-Glutamine + ATP + H2O (R03905, EC 6.3.5.7). Catalysed by aspartyl-tRNA(Asn)/glutamyl-tRNA(Gln) amidotransferase subunit A: gatA (LMZ02_00320); aspartyl-tRNA(Asn)/glutamyl-tRNA(Gln) amidotransferase subunit B: gatB (LMZ02_00315); aspartyl-tRNA(Asn)/glutamyl-tRNA(Gln) amidotransferase subunit C: gatC (LMZ02_00325).
  L-Glutamyl-tRNA(Gln) <=> L-Glutamate. ATP + L-Glutamate + tRNA(Gln) <=> AMP + Diphosphate + L-Glutamyl-tRNA(Gln) (R03651, EC 6.1.1.24). Catalysed by nondiscriminating glutamyl-tRNA synthetase: gltX.
  2',3'-Cyclic CMP <=> 3'-CMP. 2',3'-Cyclic CMP + H2O <=> 3'-CMP (R03929, EC 3.1.4.16). Catalysed by 2',3'-cyclic-nucleotide 2'-phosphodiesterase / 3'-nucleotidase: LMZ02_03380, LMZ02_04195; 2',3'-cyclic-nucleotide 2'-phosphodiesterase: LMZ02_23135.
  3'-CMP <=> Cytidine. 3'-CMP + H2O <=> Cytidine + Orthophosphate (R02370, EC 3.1.3.6). Catalysed by 2',3'-cyclic-nucleotide 2'-phosphodiesterase / 3'-nucleotidase: LMZ02_03380, LMZ02_04195.
  alpha-D-Galactosyl-(1->4)-beta-D-galactosyl-(1->4)-beta-D-glucosyl-(1<->1)-ceramide <=> Lactosylceramide. alpha-D-Galactosyl-(1->4)-beta-D-galactosyl-(1->4)-beta-D-glucosyl-(1<->1)-ceramide + H2O <=> D-Galactose + Lactosylceramide (R03618, EC 3.2.1.22). Catalysed by alpha-galactosidase: LMZ02_03005, LMZ02_24040.
  L-Selenocystathionine <=> Selenohomocysteine. L-Selenocystathionine + H2O <=> Selenohomocysteine + Ammonia + Pyruvate (R04941, EC 4.4.1.13). Catalysed by cysteine-S-conjugate beta-lyase: LMZ02_14170; cysteine-S-conjugate beta-lyase: LMZ02_06885, LMZ02_20105.
  Selenohomocysteine <=> L-Selenomethionine. Selenohomocysteine + 5-Methyltetrahydropteroyltri-L-glutamate <=> L-Selenomethionine + Tetrahydropteroyltri-L-glutamate (R09365, EC 2.1.1.13, 2.1.1.14). Catalysed by 5-methyltetrahydrofolate--homocysteine methyltransferase: metH; 5-methyltetrahydropteroyltriglutamate--homocysteine methyltransferase: metE.
  L-Selenomethionine <=> Selenomethionyl-tRNA(Met). ATP + L-Selenomethionine + tRNA(Met) <=> AMP + Diphosphate + Selenomethionyl-tRNA(Met) (R04773, EC 6.1.1.10). Catalysed by methionyl-tRNA synthetase: metG (LMZ02_25340).
  D-Urobilinogen <=> Bilirubin beta-diglucuronide. Bilirubin beta-diglucuronide + 2 H2O + 3 Reduced acceptor <=> D-Urobilinogen + 2 D-Glucuronate + 3 Acceptor (R04979, EC 3.2.1.31). Catalysed by beta-glucuronidase: uidA.
  2',3'-Cyclic GMP <=> Guanosine 3'-phosphate. 2',3'-Cyclic GMP + H2O <=> Guanosine 3'-phosphate (R05135, EC 3.1.4.16). Catalysed by 2',3'-cyclic-nucleotide 2'-phosphodiesterase / 3'-nucleotidase: LMZ02_03380, LMZ02_04195; 2',3'-cyclic-nucleotide 2'-phosphodiesterase: LMZ02_23135.
  Guanosine 3'-phosphate <=> Guanosine. Guanosine 3'-phosphate + H2O <=> Guanosine + Orthophosphate (R02148, EC 3.1.3.6). Catalysed by 2',3'-cyclic-nucleotide 2'-phosphodiesterase / 3'-nucleotidase: LMZ02_03380, LMZ02_04195.
  trans-3-Chloroallyl aldehyde <=> trans-3-Chloro-2-propene-1-ol. trans-3-Chloro-2-propene-1-ol + NAD+ <=> trans-3-Chloroallyl aldehyde + NADH + H+ (R05233, EC 1.1.1.1). Catalysed by alcohol dehydrogenase: LMZ02_02315; S-(hydroxymethyl)glutathione dehydrogenase / alcohol dehydrogenase: LMZ02_04405; acetaldehyde dehydrogenase / alcohol dehydrogenase: adhE; alcohol dehydrogenase, propanol-preferring: adhP; alcohol dehydrogenase: yiaY.
  cis-3-Chloroallyl aldehyde <=> cis-3-Chloro-2-propene-1-ol. cis-3-Chloro-2-propene-1-ol + NAD+ <=> cis-3-Chloroallyl aldehyde + NADH + H+ (R05234, EC 1.1.1.1). Catalysed by alcohol dehydrogenase: LMZ02_02315; S-(hydroxymethyl)glutathione dehydrogenase / alcohol dehydrogenase: LMZ02_04405; acetaldehyde dehydrogenase / alcohol dehydrogenase: adhE; alcohol dehydrogenase, propanol-preferring: adhP; alcohol dehydrogenase: yiaY.
  Chloroacetic acid <=> Glycolate. Chloroacetic acid + H2O <=> Glycolate + Hydrochloric acid (R05287, EC 3.8.1.2). Catalysed by 2-haloacid dehalogenase: LMZ02_18360.
  D-Galactarate <=> 5-Dehydro-4-deoxy-D-glucarate. D-Galactarate <=> 5-Dehydro-4-deoxy-D-glucarate + H2O (R05608, EC 4.2.1.42). Catalysed by galactarate dehydratase: garD (LMZ02_18960).
  (R)-Lipoate <=> Lipoyl-AMP. ATP + (R)-Lipoate <=> Diphosphate + Lipoyl-AMP (R07770, EC 6.3.1.20). Catalysed by lipoate---protein ligase: LMZ02_13405.
  Linamarin <=> Acetone cyanohydrin. Linamarin + H2O <=> Acetone cyanohydrin + beta-D-Glucose (R10040, EC 3.2.1.21). Catalysed by beta-glucosidase: bglX, LMZ02_11385, LMZ02_21095.
  (S)-2-Aminobutanoate <=> 2-Oxobutanoate. (S)-2-Aminobutanoate + 2-Oxoglutarate <=> 2-Oxobutanoate + L-Glutamate (R10991, EC 2.6.1.42). Catalysed by branched-chain amino acid aminotransferase: LMZ02_18785, ilvE.
  (R)-Lipoate <=> Enzyme N6-(lipoyl)lysine. ATP + (R)-Lipoate + [Lipoyl-carrier protein]-L-lysine <=> Protein N6-(lipoyl)lysine + AMP + Diphosphate (R11143, EC 6.3.1.20). Catalysed by lipoate---protein ligase: LMZ02_13405.
  Acyl-[acyl-carrier protein] <=> Acyl phosphate. Acyl-[acyl-carrier protein] + Orthophosphate <=> Acyl phosphate + Acyl-carrier protein (R12240, EC 2.3.1.274). Catalysed by phosphate acyltransferase: plsX (LMZ02_23810).
  (R)-Lipoate <=> Lipoylprotein. ATP + (R)-Lipoate + Glycine cleavage system H <=> Lipoylprotein + AMP + Diphosphate (R12433, EC 6.3.1.20). Catalysed by lipoate---protein ligase: LMZ02_13405.
  Dihydrolipoate <=> Dihydrolipoyl-AMP. ATP + Dihydrolipoate <=> Dihydrolipoyl-AMP + Diphosphate (R12434). Catalysed by lipoate---protein ligase: LMZ02_13405.
  Daidzin <=> Daidzein. Daidzin + H2O <=> Daidzein + beta-D-Glucose (R13051, EC 3.2.1.21). Catalysed by beta-glucosidase: bglX, LMZ02_11385, LMZ02_21095.
  Acyl-[acyl-carrier protein] + Malonyl-[acyl-carrier protein] <=> 3-Oxoacyl-[acyl-carrier protein] + CO2 + Acyl-carrier protein (R02768, EC 2.3.1.179). Catalysed by 3-oxoacyl-[acyl-carrier-protein] synthase II: fabF.

Other genes on the map:
  atpB (LMZ02_02365): F-type H+-transporting ATPase subunit a [K02108]
  atpF (LMZ02_02355): F-type H+-transporting ATPase subunit b [K02109]
  atpE (LMZ02_02360): F-type H+-transporting ATPase subunit c [K02110]
  atpA (LMZ02_02345): F-type H+/Na+-transporting ATPase subunit alpha [K02111; EC 7.1.2.2, 7.2.2.1]
  atpD (LMZ02_02335): F-type H+/Na+-transporting ATPase subunit beta [K02112; EC 7.1.2.2, 7.2.2.1]
  ctaD (LMZ02_09770): cytochrome c oxidase subunit I [K02274; EC 7.1.1.9]
  coxB (LMZ02_09765): cytochrome c oxidase subunit II [K02275; EC 7.1.1.9]
  fucU (LMZ02_27690): L-fucose mutarotase [K02431; EC 5.1.3.29]
  nagB (LMZ02_29690): glucosamine-6-phosphate deaminase [K02564; EC 3.5.99.6]
  LMZ02_24440: ubiquinol-cytochrome c reductase iron-sulfur subunit [K03886; EC 7.1.1.8]
  LMZ02_02645: zinc D-Ala-D-Ala carboxypeptidase [K07260; EC 3.4.17.14]
  LMZ02_03790: zinc D-Ala-D-Ala carboxypeptidase [K07260; EC 3.4.17.14]
  LMZ02_18415: pyridoxal phosphate-dependent aminotransferase [K08969; EC 2.6.1.117]

Name of this pathway: Metabolic pathways - Paenibacillus macerans
KEGG pathway pmae01100

Modules complete in this genome:
  Lysine biosynthesis, DAP dehydrogenase pathway, aspartate => lysine (M00526)
  Lysine biosynthesis, DAP aminotransferase pathway, aspartate => lysine (M00527)
  Valine/isoleucine biosynthesis, pyruvate => valine / 2-oxobutanoate => isoleucine (M00019)
  Serine biosynthesis, glycerate-3P => serine (M00020)
  Cysteine biosynthesis, serine => cysteine (M00021)
  Shikimate pathway, phosphoenolpyruvate + erythrose-4P => chorismate (M00022)
  Riboflavin biosynthesis, plants and bacteria, GTP => riboflavin/FMN/FAD (M00125)
  C10-C20 isoprenoid biosynthesis, bacteria (M00364)
  Histidine biosynthesis, PRPP => histidine (M00026)
  Ornithine biosynthesis, glutamate => ornithine (M00028)
  De novo purine biosynthesis, PRPP + glutamine => IMP (M00048)
  Adenine ribonucleotide biosynthesis, IMP => ADP,ATP (M00049)
  Pyrimidine ribonucleotide biosynthesis, UMP => UDP/UTP,CDP/CTP (M00052)
  Deoxyribonucleotide biosynthesis, ADP/GDP/CDP/UDP => dATP/dGTP/dCTP/dUTP (M00053)
  Formaldehyde assimilation, ribulose monophosphate pathway (M00345)
  Citrate cycle, first carbon oxidation, oxaloacetate => 2-oxoglutarate (M00010)
  Citrate cycle, second carbon oxidation, 2-oxoglutarate => oxaloacetate (M00011)
  Glycolysis, core module involving three-carbon compounds (M00002)
  PRPP biosynthesis, ribose-5P => PRPP (M00005)
  Glycolysis (Embden-Meyerhof pathway), glucose => pyruvate (M00001)
  Pantothenate biosynthesis, valine/L-aspartate => pantothenate (M00119)
  Pentose phosphate pathway, non-oxidative phase, fructose-6P => ribose-5P (M00007)
  Proline biosynthesis, glutamate => proline (M00015)
  Coenzyme A biosynthesis, pantothenate => CoA (M00120)
  Cobalamin biosynthesis, cobyrinate a,c-diamide => cobalamin (M00122)
  C5 isoprenoid biosynthesis, non-mevalonate pathway (M00096)
  Cytochrome bc1 complex respiratory unit (M00151)
  Cytochrome c oxidase, prokaryotes (M00155)
  UDP-Glc biosynthesis, Glc => UDP-Glc (M00549)
  Glycine cleavage system (M00621)
  Galactose degradation, Leloir pathway, galactose => alpha-D-glucose-1P (M00632)
  Cytochrome aa3-600 menaquinol oxidase (M00416)
  Assimilatory nitrate reduction, nitrate => ammonia (M00531)
  UDP-Gal biosynthesis, Gal => UDP-Gal (M00554)
  Isoleucine biosynthesis, threonine => 2-oxobutanoate => isoleucine (M00570)
  F-type ATPase, prokaryotes and chloroplasts (M00157)
  Phosphate acetyltransferase-acetate kinase pathway, acetyl-CoA => acetate (M00579)
  Pentose phosphate pathway, archaea, fructose-6P => ribose-5P (M00580)
  Leucine biosynthesis, 2-oxoisovalerate => 2-oxoisocaproate (M00432)
  Fatty acid biosynthesis, elongation (M00083)
  CAM (Crassulacean acid metabolism), dark (M00168)
  Pyruvate oxidation, pyruvate => acetyl-CoA (M00307)
  Phosphatidylethanolamine (PE) biosynthesis, PA => PS => PE (M00093)
  Nitrogen fixation, nitrogen => ammonia (M00175)
  Heme biosynthesis, archaea, siroheme => heme (M00847)
  dTDP-L-Rha biosynthesis, Glc-1P => dTDP-L-Rha (M00793)
  Glycogen biosynthesis, glucose-1P => glycogen/starch (M00854)
  Lipoic acid biosynthesis, plants and bacteria, octanoyl-ACP => dihydrolipoyl-E2/H (M00881)
  Pyrimidine deoxyribonucleotide biosynthesis, UDP => dTTP (M00938)
  UDP-GlcNAc biosynthesis, prokaryotes, Fru-6P => UDP-GlcNAc (M00909)
  Pyridoxal phosphate biosynthesis, R5P + glyceraldehyde-3P + glutamine => pyridoxal-P (M00916)
  Thiamine salvage pathway, HMP/HET => TMP (M00899)
  UDP-MurNAc biosynthesis, Fru-6P => UDP-MurNAc (M00995)
  PreQ1 biosynthesis, GTP => 7-Aminomethyl-7-deazaguanine (M00988)
  UDP-Galf biosynthesis, UDP-Glc => UDP-Galf (M01004)

Related pathways:
  Glycolysis / Gluconeogenesis; Citrate cycle (TCA cycle); Pentose phosphate pathway; Pentose and glucuronate interconversions; Fructose and mannose metabolism; Galactose metabolism; Ascorbate and aldarate metabolism; Fatty acid biosynthesis; Fatty acid degradation; Mycolic acid biosynthesis; Ubiquinone and other terpenoid-quinone biosynthesis; Oxidative phosphorylation; Arginine biosynthesis; Purine metabolism; Pyrimidine metabolism; Alanine, aspartate and glutamate metabolism; Glycine, serine and threonine metabolism; Monobactam biosynthesis; Cysteine and methionine metabolism; Valine, leucine and isoleucine degradation; Valine, leucine and isoleucine biosynthesis; Lysine biosynthesis; Lysine degradation; Arginine and proline metabolism; Carbapenem biosynthesis; Histidine metabolism; Tyrosine metabolism; Phenylalanine metabolism; Chlorocyclohexane and chlorobenzene degradation; Benzoate degradation; Tryptophan metabolism; Phenylalanine, tyrosine and tryptophan biosynthesis; Novobiocin biosynthesis; beta-Alanine metabolism; Taurine and hypotaurine metabolism; Selenocompound metabolism; Cyanoamino acid metabolism; D-Amino acid metabolism; Glutathione metabolism; Starch and sucrose metabolism; Other glycan degradation; Amino sugar and nucleotide sugar metabolism; Streptomycin biosynthesis; Polyketide sugar unit biosynthesis; Acarbose and validamycin biosynthesis; Biosynthesis of various nucleotide sugars; O-Antigen repeat unit biosynthesis; Exopolysaccharide biosynthesis; Peptidoglycan biosynthesis; Teichoic acid biosynthesis; Glycerolipid metabolism; Inositol phosphate metabolism; Glycerophospholipid metabolism; Sulfoquinovose metabolism; Sphingolipid metabolism; Pyruvate metabolism; Dioxin degradation; Xylene degradation; Chloroalkane and chloroalkene degradation; Naphthalene degradation; Aminobenzoate degradation; Glyoxylate and dicarboxylate metabolism; Propanoate metabolism; Styrene degradation; Butanoate metabolism; C5-Branched dibasic acid metabolism; One carbon pool by folate; Methane metabolism; Carbon fixation by Calvin cycle; Other carbon fixation pathways; Thiamine metabolism; Riboflavin metabolism; Vitamin B6 metabolism; Nicotinate and nicotinamide metabolism; Pantothenate and CoA biosynthesis; Biotin metabolism; Lipoic acid metabolism; Folate biosynthesis; Atrazine degradation; Porphyrin metabolism; Terpenoid backbone biosynthesis; Nitrogen metabolism; Sulfur metabolism; Degradation of flavonoids; Biosynthesis of various siderophores; Biosynthesis of various antibiotics; Biosynthesis of various plant secondary metabolites
